Haemophilus_influenzae_Rd_KW20_SEED_model (yw595/SEED), a genome-scale metabolic model of Haemophilus influenzae Rd KW20: subsystems with one or two reactions

1. myo-Inositol 4-phosphate phosphahydrolase, EC 3.1.3.25
   H2O + Inositol 4-phosphate → Phosphate + H+ + L-Inositol  (cytosol)
   Genes: peg.903
2. 1D-myo-Inositol 3-phosphate phosphahydrolase, EC 3.1.3.25
   H2O + Inositol 3-phosphate → Phosphate + H+ + L-Inositol  (cytosol)
   Genes: peg.903
Subsystem: Inositol catabolism

1. ATP:acetate phosphotransferase, EC 2.7.2.15
   ATP + Acetate + H+ ⇌ ADP + Acetylphosphate  (cytosol)
   Genes: peg.1151
2. Orthophosphate:oxaloacetate carboxyl-lyase (phosphorylating), EC 4.1.1.31
   Phosphate + Oxaloacetate + 2 H+ ⇌ H2O + CO2 + Phosphoenolpyruvate  (cytosol)
   Genes: peg.1550
Subsystem: Fermentations: Mixed acid

1. ATP:D-xylulose 5-phosphotransferase, EC 2.7.1.17
   ATP + D-Lyxulose ⇌ ADP + D-Xylulose5-phosphate  (cytosol)
   Genes: peg.1069
Subsystem: Ribitol, Xylitol, Arabitol, Mannitol and Sorbitol utilization

1. L-serine ammonia-lyase, EC 4.3.1.15
   L-Serine → NH3 + Pyruvate  (cytosol)
   Genes: peg.270
Subsystem: Pyruvate Alanine Serine Interconversions

1. L-Valine:2-oxoglutarate aminotransferase, EC 2.6.1.6
   2-Oxoglutarate + L-Valine ⇌ L-Glutamate + 3-Methyl-2-oxobutanoate  (cytosol)
   Genes: peg.1140
2. L-Alanine racemase, EC 5.1.1.1
   L-Alanine ⇌ D-Alanine  (cytosol)
   Genes: peg.1497
Subsystem: Alanine biosynthesis

1. L-Isoleucine:2-oxoglutarate aminotransferase, EC 2.6.1.42
   2-Oxoglutarate + L-Isoleucine ⇌ L-Glutamate + 3MOP  (cytosol)
   Genes: peg.1140
2. Propanoyl-CoA:acetyl-CoA C-acyltransferase, EC 2.3.1.16
   Acetyl-CoA + Propionyl-CoA ⇌ CoA + 2-Methylacetoacetyl-CoA  (cytosol)
   Genes: peg.739
Subsystem: Isoleucine degradation

1. ATP:alpha-D-glucose-1-phosphate adenyltransferase, EC 2.7.7.27
   ATP + Glucose-1-phosphate ⇌ PPi + ADPglucose  (cytosol)
   Genes: peg.1295
2. UTP:alpha-D-glucose-1-phosphate uridylyltransferase, EC 2.7.7.9
   UTP + Glucose-1-phosphate ⇌ PPi + UDP-glucose  (cytosol)
   Genes: peg.780
Subsystem: Sucrose Metabolism

1. UDP-N-acetylmuramoyl-L-alanyl-D-glutamate:meso-2,6-, EC 6.3.2.13
   ATP + meso-2,6-Diaminopimelate + UDP-N-acetylmuramoyl-L-alanyl-D-glutamate → ADP + Phosphate + H+ + UDP-N-acetylmuramoyl-L-alanyl-D-gamma-glutamyl-meso-2-6-diaminopimelate  (cytosol)
   Genes: peg.1086
Subsystem: Methicillin resistance in Staphylococci

1. L-Ornithine carboxy-lyase, EC 4.1.1.17
   Ornithine + H+ → CO2 + Putrescine  (cytosol)
   Genes: peg.562
2. Methylthioadenosine methylthioribohydrolase, EC 3.2.2.9
   H2O + 5-Methylthioadenosine ⇌ Adenine + 5-Methylthio-D-ribose  (cytosol)
   Genes: peg.1162
Subsystem: Polyamine Metabolism

1. ATP:D-ribose 5-phosphotransferase, EC 2.7.1.15
   ATP + D-Ribose ⇌ ADP + ribose-5-phosphate  (cytosol)
   Genes: peg.476
2. D-Ribose-5-phosphate ketol-isomerase, EC 5.3.1.6
   ribose-5-phosphate ⇌ D-Ribulose5-phosphate  (cytosol)
   Genes: peg.438
Subsystem: D-ribose utilization

1. D-Xylose ketol-isomerase, EC 5.3.1.5
   Xylose ⇌ D-Lyxulose  (cytosol)
   Genes: peg.1068
Subsystem: Xylose utilization

1. Dimethylallyl-diphosphate:isopentenyl-diphosphate, EC 2.5.1.10
   Isopentenyldiphosphate + DMAPP → PPi + Geranyldiphosphate  (cytosol)
   Genes: (peg.1372) or (peg.848)
2. Geranyl-diphosphate:isopentenyl-diphosphate geranyltrans-transferase, EC 2.5.1.10
   Isopentenyldiphosphate + Geranyldiphosphate → PPi + Farnesyldiphosphate  (cytosol)
   Genes: (peg.1372) or (peg.848)
Subsystem: Carotenoids

1. (R)-Lactate:NAD+ oxidoreductase, EC 1.1.1.28
   NAD + D-Lactate ⇌ NADH + Pyruvate + H+  (cytosol)
   Genes: peg.84
Subsystem: Fermentations: Lactate

1. L-Lysine 2,3-aminomutase, EC 5.4.3.2
   L-Lysine ⇌ L-beta-Lysine  (cytosol)
   Genes: peg.308
Subsystem: Lysine degradation

1. ATP:N-acyl-D-mannosamine 6-phosphotransferase, EC 2.7.1.60
   ATP + N-Acetyl-D-mannosamine ⇌ ADP + N-Acetylmannosamine 6-phosphate  (cytosol)
   Genes: peg.135
Subsystem: CMP-N-acetylneuraminate Biosynthesis

1. ATP:D-tagatose-6-phosphate 1-phosphotransferase, EC 2.7.1.144
   ATP + D-Tagatose 6-phosphate ⇌ ADP + D-Tagatose 1,6-biphosphate  (cytosol)
   Genes: (peg.421) or (peg.949)
Subsystem: D-Tagatose and Galactitol Utilization

1. 10-Formyltetrahydrofolate amidohydrolase, EC 3.5.1.10
   H2O + 10-Formyltetrahydrofolate → Formate + H+ + Tetrahydrofolate  (cytosol)
   Genes: peg.1508
2. 5-Formyltetrahydrofolate cyclo-ligase (ADP-forming), EC 6.3.3.2
   ATP + 5-Formyltetrahydrofolate → ADP + Phosphate + 5-10-Methenyltetrahydrofolate  (cytosol)
   Genes: peg.826
Subsystem: One-carbon metabolism by tetrahydropterines

1. ATP:D-fructose-1-phosphate 6-phosphotransferase, EC 2.7.1.56
   ATP + D-fructose-1-phosphate ⇌ ADP + D-fructose-1,6-bisphosphate  (cytosol)
   Genes: peg.421
Subsystem: Fructose utilization

1. ATP:acetate phosphotransferase, EC 2.7.2.1
   ATP + H+ + Propionate ⇌ ADP + Propionyl phosphate  (cytosol)
   Genes: peg.1151
2. Acetyl-CoA:formate C-acetyltransferase, EC 2.3.1.54
   CoA + 2-Oxobutyrate ⇌ Formate + Propionyl-CoA  (cytosol)
   Genes: peg.169
Subsystem: Threonine anaerobic catabolism gene cluster

1. UDPglucose 4-epimerase, EC 5.1.3.2
   UDP-glucose ⇌ UDP-galactose  (cytosol)
   Genes: peg.328
Subsystem: N-linked Glycosylation in Bacteria

1. Butanoyl-CoA:acetate CoA-transferase, EC 2.8.3.8
   Acetate + Butyryl-CoA ⇌ Acetyl-CoA + Butyrate  (cytosol)
   Genes: peg.741 and peg.742
Subsystem: Acetyl-CoA fermentation to Butyrate

1. myo-Inositol 1-phosphate phosphahydrolase, EC 3.1.3.25
   H2O + Inositol 1-phosphate → Phosphate + H+ + L-Inositol  (cytosol)
   Genes: peg.903
Subsystem: Di-Inositol-Phosphate biosynthesis

1. L-Leucine:2-oxoglutarate aminotransferase, EC 2.6.1.6
   2-Oxoglutarate + L-Leucine ⇌ L-Glutamate + 4MOP  (cytosol)
   Genes: peg.1140
Subsystem: Leucine Degradation and HMG-CoA Metabolism

1. Prephenate hydro-lyase (decarboxylating), EC 4.2.1.91
   H+ + Prephenate → H2O + CO2 + Phenylpyruvate  (cytosol)
   Genes: peg.1098
Subsystem: Phenylalanine synthesis

1. hydrogen-peroxide:hydrogen-peroxide oxidoreductase, EC 1.11.1.21, 1.11.1.6
   2 H2O2 → 2 H2O + O2  (cytosol)
   Genes: peg.894
Subsystem: Protection from Reactive Oxygen Species

1. ATP:(R)-glycerate 3-phosphotransferase, EC 2.7.1.31
   ATP + Glycerate ⇌ ADP + 3-Phosphoglycerate  (cytosol)
   Genes: peg.90
Subsystem: Glycerolipid and Glycerophospholipid Metabolism in Bacteria

1. Acetyl-CoA:formate C-acetyltransferase, EC 2.3.1.54
   Acetyl-CoA + Formate ⇌ CoA + Pyruvate  (cytosol)
   Genes: peg.169 and peg.168
Subsystem: Butanol Biosynthesis

1. dihydrolipoylprotein:NAD+ oxidoreductase, EC 1.8.1.4
   NAD + Dihydrolipolprotein ⇌ NADH + H+ + Lipoylprotein  (cytosol)
   Genes: peg.1177
Subsystem: Glycine cleavage system

1. (R)-Lactate:ferricytochrome-c 2-oxidoreductase, EC 1.1.2.4
   2 Cytochrome c3+ + D-Lactate ⇌ Pyruvate + 2 H+ + 2 Cytochrome c2+  (cytosol)
   Genes: peg.1563
2. (S)-Lactate:ferricytochrome-c 2-oxidoreductase, EC 1.1.2.3
   2 Cytochrome c3+ + L-Lactate ⇌ Pyruvate + 2 H+ + 2 Cytochrome c2+  (cytosol)
   Genes: peg.1652
Subsystem: Respiratory dehydrogenases 1

1. rxn03397, EC 2.1.1.-
   S-Adenosyl-L-methionine + 2-Octaprenyl-6-methoxy-1,4-benzoquinone → S-Adenosyl-homocysteine + H+ + 2-Octaprenyl-3-methyl-6-methoxy-1,4-benzoquinone  (cytosol)
   Genes: peg.94
Subsystem: Ubiquinone Biosynthesis

1. D-Mannose 6-phosphate 1,6-phosphomutase, EC 5.4.2.8
   D-mannose-6-phosphate ⇌ D-Mannose1-phosphate  (cytosol)
   Genes: peg.709
Subsystem: Mannose Metabolism

1. N-Acetyl-D-glucosamine-6-phosphate amidohydrolase, EC 3.5.1.25
   H2O + N-Acetyl-D-glucosamine 6-phosphate ⇌ Acetate + D-Glucosamine phosphate  (cytosol)
   Genes: peg.131
Subsystem: Chitin and N-acetylglucosamine utilization

1. ATP:D-fructose-6-phosphate 1-phosphotransferase, EC 2.7.1.11
   ATP + D-fructose-6-phosphate ⇌ ADP + D-fructose-1,6-bisphosphate  (cytosol)
   Genes: peg.949
Subsystem: Hexitol degradation

1. Sedoheptulose 1,7-bisphosphate D-glyceraldehyde-3-phosphate-lyase, EC 4.1.2.13
   Sedoheptulose 1,7-bisphosphate ⇌ Glycerone-phosphate + D-Erythrose4-phosphate  (cytosol)
   Genes: peg.495
Subsystem: Calvin-Benson cycle

1. 5,10-Methenyltetrahydrofolate 5-hydrolase(decyclizing), EC 6.3.4.3
   H2O + 5-10-Methenyltetrahydrofolate ⇌ H+ + 10-Formyltetrahydrofolate  (cytosol)
   Genes: peg.578
Subsystem: Serine-glyoxylate cycle

1. acetyl-CoA:phosphate acetyltransferase, EC 2.3.1.8
   Phosphate + H+ + Propionyl-CoA ⇌ CoA + Propionyl phosphate  (cytosol)
   Genes: peg.1150
Subsystem: Propanediol utilization

1. Formate:NAD+ oxidoreductase, EC 1.2.1.2
   NAD + Formate → NADH + CO2  (cytosol)
   Genes: peg.1659 and peg.5 and peg.6
Subsystem: Formate dehydrogenase

1. Uracil hydro-lyase (adding D-ribose 5-phosphate), EC 4.2.1.70
   Uracil + ribose-5-phosphate ⇌ H2O + Pseudouridine 5'-phosphate  (cytosol)
   Genes: (peg.1146 and peg.1189 and peg.165 and peg.387 and peg.586) or (peg.1229 and peg.1558)
Subsystem: tRNA processing

1. Succinate:(acceptor) oxidoreductase, EC 1.3.99.1
   FAD + Succinate ⇌ Fumarate + FADH2  (cytosol)
   Genes: peg.800 and peg.801 and peg.802 and peg.803
Subsystem: Succinate dehydrogenase

1. dTDPglucose 4,6-hydro-lyase, EC 4.2.1.46
   dTDPglucose → H2O + dTDP-4-oxo-6-deoxy-D-glucose  (cytosol)
   Genes: peg.841
Subsystem: dTDP-rhamnose synthesis

1. L-Glutamate:tRNA(Glu) ligase (AMP-forming), EC 6.1.1.24
   ATP + L-Glutamate + H+ + tRNA-Glu → PPi + AMP + L-Glutamyl-tRNA-Glu  (cytosol)
   Genes: peg.259
Subsystem: Glu-tRNA(Gln) transamidation

1. 2-Phosphoglycolate phosphohydrolase, EC 3.1.3.18
   H2O + 2-Phosphoglycolate → Phosphate + H+ + Glycolate  (cytosol)
   Genes: peg.535
Subsystem: Glycolate, glyoxylate interconversions

1. 4-Hydroxy-2-oxoglutarate glyoxylate-lyase, EC 4.1.3.16
   4-Hydroxy-2-oxoglutarate ⇌ Pyruvate + Glyoxalate  (cytosol)
   Genes: peg.46
Subsystem: Glyoxylate bypass

1. 6-Phospho-D-glucono-1,5-lactone lactonohydrolase, EC 3.1.1.31
   H2O + 6-phospho-D-glucono-1-5-lactone ⇌ H+ + 6-Phospho-D-gluconate  (cytosol)
   Genes: peg.527
Subsystem: Entner-Doudoroff Pathway

1. Chorismate pyruvatemutase, EC 5.4.99.5
   Chorismate → Prephenate  (cytosol)
   Genes: (peg.1098) or (peg.1230)
Subsystem: Chorismate Synthesis

1. GTP 7,8-8,9-dihydrolase, EC 3.5.4.16
   H2O + GTP → Formate + H+ + 7,8-Dihydroneopterin 3'-triphosphate  (cytosol)
   Genes: peg.1381
Subsystem: tRNA modification Archaea Henri

1. Protoporphyrin ferro-lyase, EC 4.99.1.1
   Protoporphyrin + Fe2+ ⇌ Heme + 2 H+  (cytosol)
   Genes: peg.1113
Subsystem: Heme and Siroheme Biosynthesis

1. Adenosine 3',5'-bisphosphate 3'(2')-phosphohydrolase, EC 3.1.3.7
   H2O + Adenosine 3-5-bisphosphate → Phosphate + AMP + H+  (cytosol)
   Genes: peg.529
Subsystem: Inorganic Sulfur Assimilation

1. Urea amidohydrolase, EC 3.5.1.5
   H2O + 2 H+ + Urea → CO2 + 2 NH3  (cytosol)
   Genes: peg.510 and peg.511 and peg.512 and peg.506 and peg.509 and peg.508 and peg.507
Subsystem: Transport of Nickel and Cobalt